A KEGG organism pathway
Organism: Clostridium botulinum BKT015925 (Prokaryotes > Bacteria > Clostridia > Clostridium)
Projected from a reference pathway through KEGG orthologs, so not all of it need apply to this organism.

Reaction sequence 1
1. Carbamoyl phosphate + L-Ornithine => L-Citrulline. Carbamoyl phosphate + L-Ornithine <=> Orthophosphate + L-Citrulline (R01398, EC 2.1.3.3). Catalysed by ornithine carbamoyltransferase: argF (CbC4_2463).
2. L-Citrulline + L-Aspartate => N-(L-Arginino)succinate. ATP + L-Citrulline + L-Aspartate <=> AMP + Diphosphate + N-(L-Arginino)succinate (R01954, EC 6.3.4.5). Catalysed by argininosuccinate synthase: argG (CbC4_1891).
3. N-(L-Arginino)succinate => L-Arginine + Fumarate. N-(L-Arginino)succinate <=> Fumarate + L-Arginine (R01086, EC 4.3.2.1). Catalysed by argininosuccinate lyase: argH (CbC4_1890).

Reaction sequence 2 (genes listed for only part of it)
1. Ammonia => L-Glutamine. ATP + L-Glutamate + Ammonia <=> ADP + Orthophosphate + L-Glutamine (R00253, EC 6.3.1.2). Catalysed by glutamine synthetase: CbC4_2390.
2. L-Glutamine => Carbamoyl phosphate. 2 ATP + L-Glutamine + HCO3- + H2O <=> 2 ADP + Orthophosphate + L-Glutamate + Carbamoyl phosphate (R00575, EC 6.3.5.5). Catalysed by carbamoyl-phosphate synthase large subunit: carB (CbC4_2139); carbamoyl-phosphate synthase small subunit: carA (CbC4_2140).
3. Carbamoyl phosphate => L-Citrulline. Reaction R01398 (argF), as in step 1 of reaction sequence 1.
4. L-Citrulline => N-(L-Arginino)succinate. Reaction R01954 (argG), as in step 2 of reaction sequence 1.
5. N-(L-Arginino)succinate => L-Arginine. Reaction R01086 (argH), as in step 3 of reaction sequence 1.
6. L-Arginine => CO2 + Ammonia. Reaction R13308. No gene is listed for this step.

Further reactions
L-Glutamate <=> Ammonia. L-Glutamate + NADP+ + H2O <=> 2-Oxoglutarate + Ammonia + NADPH + H+ (R00248, EC 1.4.1.4). Catalysed by glutamate dehydrogenase (NADP+): CbC4_1871.
L-Glutamine => Ammonia. L-Glutamine + H2O <=> L-Glutamate + Ammonia (R00256, EC 6.3.5.5). Catalysed by carbamoyl-phosphate synthase large subunit: carB; carbamoyl-phosphate synthase small subunit: carA.
2-Oxoglutarate => L-Glutamate. L-Aspartate + 2-Oxoglutarate <=> Oxaloacetate + L-Glutamate (R00355, EC 2.6.1.1). Catalysed by aspartate aminotransferase: CbC4_1429; aspartate aminotransferase: CbC4_2040.

This pathway is Arginine biosynthesis - Clostridium botulinum BKT015925.
KEGG pathway cbn00220
Class: Metabolism > Amino acid metabolism

Modules complete in this genome
Arginine biosynthesis, ornithine => arginine (M00844)
